Transport, solvent extrusion in an organism or community that the file does not name
Subsystem of SRR9220488.asm1 (Gibbons-Lab/2021_microbiome_course_data), a genome-scale metabolic model of an organism or community that the file does not name. It holds 19 reactions and 12 genes.
The model file names no subsystems; reactions are grouped by the subsystem or pathway that their identifiers have in BiGG, VMH, KEGG or MetaCyc, so a group may be only a fragment of its pathway.

reaction | equation | compartment | EC | gene rule | PMID
APCt5: Ampicilin  transport out via proton antiport TtgABC system  cytoplasmexternal | Ampicillin [cytosol] + H+ [periplasm] -> Ampicillin [extracellular space] + H+ [cytosol] | several | - | (k141_378_69 and k141_378_70 and k141_378_71) or (k141_410_49 and k141_573_74 and k141_573_75) | -
APCt6: Ampicilin  transport out via proton antiport TtgABC system  periplasmexternal | Ampicillin [periplasm] + H+ [periplasm] -> Ampicillin [extracellular space] + H+ [cytosol] | several | - | (k141_378_69 and k141_378_70 and k141_378_71) or (k141_410_49 and k141_573_74 and k141_573_75) | -
CMt2ex: Chloramphenicol extrusion | Chloramphenicol [cytosol] + H+ [periplasm] -> Chloramphenicol [extracellular space] + H+ [cytosol] | several | - | (k141_378_69 and k141_378_70 and k141_378_71) or (k141_410_49 and k141_573_74 and k141_573_75) | -
CMtexabc: Chloramphenicol extrusion via ABC system | ATP [cytosol] + Chloramphenicol [cytosol] + H2O [cytosol] -> ADP [cytosol] + Chloramphenicol [extracellular space] + H+ [cytosol] + Phosphate [cytosol] | several | - | k141_269_3 | -
FALDep: Formaldehyde extrusion pump | Formaldehyde [cytosol] + H+ [periplasm] -> Formaldehyde [extracellular space] + H+ [cytosol] | several | - | k141_324_12 and k141_380_6 and k141_504_35 | -
FALDtpp2: Formaldehyde extrusion  pp | Formaldehyde [cytosol] + H+ [periplasm] -> Formaldehyde [periplasm] + H+ [cytosol] | several | - | k141_241_95 | -
IND3ACtpp: Indole 3 acetic acid export  periplasm | H+ [periplasm] + Indole 3 acetate [cytosol] -> H+ [cytosol] + Indole 3 acetate [periplasm] | several | - | - | -
INDOLEt5: Indole transport out via proton antiport  cytosolexternal | H+ [periplasm] + Indole [cytosol] -> H+ [cytosol] + Indole [extracellular space] | several | - | (k141_378_69 and k141_378_70 and k141_378_71) or (k141_410_49 and k141_573_74 and k141_573_75) | -
INDOLEt6: Indole transport out via proton antiport  periplasmexternal | H+ [periplasm] + Indole [periplasm] -> H+ [cytosol] + Indole [extracellular space] | several | - | (k141_378_69 and k141_378_70 and k141_378_71) or (k141_410_49 and k141_573_74 and k141_573_75) | -
MXYLt5: M xylene  transport out via proton antiport  cytosolexternal | H+ [periplasm] + M-Xylene [cytosol] -> H+ [cytosol] + M-Xylene [extracellular space] | several | - | (k141_378_69 and k141_378_70 and k141_378_71) or (k141_410_49 and k141_573_74 and k141_573_75) | -
MXYLt6: M xylene transport out via proton antiport  periplasmexternal | H+ [periplasm] + M-Xylene [periplasm] -> H+ [cytosol] + M-Xylene [extracellular space] | several | - | (k141_378_69 and k141_378_70 and k141_378_71) or (k141_410_49 and k141_573_74 and k141_573_75) | -
PEALtabc: Phenylethanol extrusiont via ABC system | ATP [cytosol] + H2O [cytosol] + Phenylethyl alcohol [cytosol] -> ADP [cytosol] + H+ [cytosol] + Phenylethyl alcohol [extracellular space] + Phosphate [cytosol] | several | - | k141_269_3 | -
PXYLt5: P xylene  transport out via proton antiport  cytosolexternal | H+ [periplasm] + P-methyltoluene [cytosol] -> H+ [cytosol] + P-methyltoluene [extracellular space] | several | - | (k141_378_69 and k141_378_70 and k141_378_71) or (k141_410_49 and k141_573_74 and k141_573_75) | -
PXYLt6: P xylene transport out via proton antiport  periplasmexternal | H+ [periplasm] + P-methyltoluene [periplasm] -> H+ [cytosol] + P-methyltoluene [extracellular space] | several | - | (k141_378_69 and k141_378_70 and k141_378_71) or (k141_410_49 and k141_573_74 and k141_573_75) | -
TOLt5: Toluene  transport out via proton antiport  cytosolexternal | H+ [periplasm] + Toluene [cytosol] -> H+ [cytosol] + Toluene [extracellular space] | several | - | (k141_378_69 and k141_378_70 and k141_378_71) or (k141_410_49 and k141_573_74 and k141_573_75) | -
TOLt7: Toluene  transport out via proton antiport  cytosolperiplasm | H+ [periplasm] + Toluene [cytosol] -> H+ [cytosol] + Toluene [periplasm] | several | - | k141_410_48 | -
TOLt6: Toluene transport out via proton antiport  periplasmexternal | H+ [periplasm] + Toluene [periplasm] -> H+ [cytosol] + Toluene [extracellular space] | several | - | (k141_378_69 and k141_378_70 and k141_378_71) or (k141_410_49 and k141_573_74 and k141_573_75) | -
TTRCYCt5: Tetracycline transport via TtgABC  system | H+ [periplasm] + Tetracycline [cytosol] -> H+ [cytosol] + Tetracycline [extracellular space] | several | - | (k141_378_69 and k141_378_70 and k141_378_71) or (k141_410_49 and k141_573_74 and k141_573_75) | -
TTRCYCt7pp: Tetracycline Efflux  MSF | H+ [periplasm] + Tetracycline [cytosol] -> H+ [cytosol] + Tetracycline [periplasm] | several | - | k141_410_48 | -

Genes: k141_378_69, k141_378_70, k141_378_71, k141_410_49, k141_573_74, k141_573_75, k141_269_3, k141_324_12, k141_380_6, k141_504_35, k141_241_95, k141_410_48